Purine synthesis in an organism or community that the file does not name
Subsystem of Pseudomonas_E_qingdaonensis_S29_bc29_testmultiplegenomes (TheMEMOLab/SalmonMicrobialGenomeAtlas_SMGA), a genome-scale metabolic model of an organism or community that the file does not name. It holds 14 reactions and 16 genes.

- N6-(1,2-Dicarboxyethyl)-AMP ⇌ AMP + Fumarate in the cytosol. adenylsuccinate lyase (EC 4.3.2.2), encoded by Pseudomonas_E_qingdaonensis_S29_bc29__testmultiplegenomes.RAST.CDS.933 or Pseudomonas_E_qingdaonensis_S29_bc29__testmultiplegenomes.RAST.CDS.933.
- (S)-2-[5-Amino-1-(5-phospho-D-ribosyl)imidazole-4-carboxamido]succinate ⇌ 5-Amino-1-(5-Phospho-D-ribosyl)imidazole-4-carboxamide + Fumarate in the cytosol. adenylosuccinate lyase (EC 4.3.2.2), encoded by Pseudomonas_E_qingdaonensis_S29_bc29__testmultiplegenomes.RAST.CDS.933.
- 10-Formyltetrahydrofolate + 5-Amino-1-(5-Phospho-D-ribosyl)imidazole-4-carboxamide ⇌ 5-Formamido-1-(5-phospho-D-ribosyl)imidazole-4-carboxamide + 5,6,7,8-Tetrahydrofolate in the cytosol. Phosphoribosylaminoimidazolecarboxamide Formyltransferase (EC 2.1.2.3), encoded by Pseudomonas_E_qingdaonensis_S29_bc29__testmultiplegenomes.RAST.CDS.4098.
- H2O + IMP ⇌ 5-Formamido-1-(5-phospho-D-ribosyl)imidazole-4-carboxamide in the cytosol. IMP Cyclohydrolase (EC 2.1.2.3, 3.5.4.10), encoded by Pseudomonas_E_qingdaonensis_S29_bc29__testmultiplegenomes.RAST.CDS.4098.
- 5-Amino-4-imidazolecarboxyamide + 5-Phospho-alpha-D-ribose 1-diphosphate → 5-Amino-1-(5-Phospho-D-ribosyl)imidazole-4-carboxamide + H+ + Diphosphate in the cytosol. 1-(5-Phosphoribosyl)-5-amino-4-imidazolecarboxamide:pyrophosphate phosphoribosyltransferase, encoded by Pseudomonas_E_qingdaonensis_S29_bc29__testmultiplegenomes.RAST.CDS.2695.
- 5-amino-1-(5-phospho-D-ribosyl)imidazole-4-carboxylate ⇌ 5-phosphoribosyl-5-carboxyaminoimidazole in the cytosol. phosphoribosylaminoimidazole carboxylase (mutase rxn) (EC 5.4.99.18), encoded by Pseudomonas_E_qingdaonensis_S29_bc29__testmultiplegenomes.RAST.CDS.4944.
- L-glutamine + H2O + 5-Phospho-alpha-D-ribose 1-diphosphate → L-glutamate + Diphosphate + 5-Phospho-beta-D-ribosylamine in the cytosol. Glutamine Phosphoribosyldiphosphate Amidotransferase (EC 2.4.2.14), encoded by Pseudomonas_E_qingdaonensis_S29_bc29__testmultiplegenomes.RAST.CDS.464 or Pseudomonas_E_qingdaonensis_S29_bc29__testmultiplegenomes.RAST.CDS.463 or Pseudomonas_E_qingdaonensis_S29_bc29__testmultiplegenomes.RAST.CDS.465.
- ATP + Glycine + 5-Phospho-beta-D-ribosylamine → ADP + N1-(5-Phospho-D-ribosyl)glycinamide + H+ + phosphate in the cytosol. phosphoribosylglycinamide synthetase, encoded by Pseudomonas_E_qingdaonensis_S29_bc29__testmultiplegenomes.RAST.CDS.4099.
- 10-Formyltetrahydrofolate + N1-(5-Phospho-D-ribosyl)glycinamide → N2-Formyl-N1-(5-phospho-D-ribosyl)glycinamide + H+ + 5,6,7,8-Tetrahydrofolate in the cytosol. phosphoribosylglycinamide formyltransferase, irreversible, encoded by Pseudomonas_E_qingdaonensis_S29_bc29__testmultiplegenomes.RAST.CDS.155.
- ATP + N2-Formyl-N1-(5-phospho-D-ribosyl)glycinamide + L-glutamine + H2O → ADP + 2-(Formamido)-N1-(5-phospho-D-ribosyl)acetamidine + L-glutamate + H+ + phosphate in the cytosol. Phosphoribosylformylglycinamidine Synthase (EC 6.3.5.3), encoded by (Pseudomonas_E_qingdaonensis_S29_bc29__testmultiplegenomes.RAST.CDS.3424 or Pseudomonas_E_qingdaonensis_S29_bc29__testmultiplegenomes.RAST.CDS.3423) and (Pseudomonas_E_qingdaonensis_S29_bc29__testmultiplegenomes.RAST.CDS.3423 or Pseudomonas_E_qingdaonensis_S29_bc29__testmultiplegenomes.RAST.CDS.3424).
- ATP + 2-(Formamido)-N1-(5-phospho-D-ribosyl)acetamidine → ADP + 5-amino-1-(5-phospho-D-ribosyl)imidazole + 2 H+ + phosphate in the cytosol. phosphoribosylaminoimidazole synthase (EC 6.3.3.1), encoded by Pseudomonas_E_qingdaonensis_S29_bc29__testmultiplegenomes.RAST.CDS.156.
- 5-amino-1-(5-phospho-D-ribosyl)imidazole + ATP + Bicarbonate → 5-phosphoribosyl-5-carboxyaminoimidazole + ADP + H+ + phosphate in the cytosol. phosphoribosylaminoimidazole carboxylase (EC 6.3.4.18), encoded by Pseudomonas_E_qingdaonensis_S29_bc29__testmultiplegenomes.RAST.CDS.4945 or Pseudomonas_E_qingdaonensis_S29_bc29__testmultiplegenomes.RAST.CDS.4946.
- ATP + Formate + N1-(5-Phospho-D-ribosyl)glycinamide → ADP + N2-Formyl-N1-(5-phospho-D-ribosyl)glycinamide + H+ + phosphate in the cytosol. GAR transformylase-T (EC 2.1.2, 2.1.2.-), encoded by Pseudomonas_E_qingdaonensis_S29_bc29__testmultiplegenomes.RAST.CDS.3396.
- 5-amino-1-(5-phospho-D-ribosyl)imidazole-4-carboxylate + L-aspartate + ATP → (S)-2-[5-Amino-1-(5-phospho-D-ribosyl)imidazole-4-carboxamido]succinate + ADP + H+ + phosphate in the cytosol. phosphoribosylaminoimidazolesuccinocarboxamide synthase (EC 6.3.2.6), encoded by Pseudomonas_E_qingdaonensis_S29_bc29__testmultiplegenomes.RAST.CDS.3080.

Genes: Pseudomonas_E_qingdaonensis_S29_bc29__testmultiplegenomes.RAST.CDS.933, Pseudomonas_E_qingdaonensis_S29_bc29__testmultiplegenomes.RAST.CDS.2695, Pseudomonas_E_qingdaonensis_S29_bc29__testmultiplegenomes.RAST.CDS.4098, Pseudomonas_E_qingdaonensis_S29_bc29__testmultiplegenomes.RAST.CDS.4945, Pseudomonas_E_qingdaonensis_S29_bc29__testmultiplegenomes.RAST.CDS.4946, Pseudomonas_E_qingdaonensis_S29_bc29__testmultiplegenomes.RAST.CDS.4944, Pseudomonas_E_qingdaonensis_S29_bc29__testmultiplegenomes.RAST.CDS.155, Pseudomonas_E_qingdaonensis_S29_bc29__testmultiplegenomes.RAST.CDS.3396, Pseudomonas_E_qingdaonensis_S29_bc29__testmultiplegenomes.RAST.CDS.464, Pseudomonas_E_qingdaonensis_S29_bc29__testmultiplegenomes.RAST.CDS.463, Pseudomonas_E_qingdaonensis_S29_bc29__testmultiplegenomes.RAST.CDS.465, Pseudomonas_E_qingdaonensis_S29_bc29__testmultiplegenomes.RAST.CDS.4099, Pseudomonas_E_qingdaonensis_S29_bc29__testmultiplegenomes.RAST.CDS.156, Pseudomonas_E_qingdaonensis_S29_bc29__testmultiplegenomes.RAST.CDS.3080, Pseudomonas_E_qingdaonensis_S29_bc29__testmultiplegenomes.RAST.CDS.3424, Pseudomonas_E_qingdaonensis_S29_bc29__testmultiplegenomes.RAST.CDS.3423